Cholesterol metabolism in Homo sapiens
Subsystem of model_modified (SysBioChalmers/EnzymeConstrained_humanModels), a genome-scale metabolic model of Homo sapiens. It holds 51 reactions and 31 genes.

1. HMR_1437, EC 2.3.3.10
   acetoacetyl-CoA + acetyl-CoA + H2O => CoA + H+ + HMG-CoA  (cytosol)
   Genes: HMGCS1 or HMGCS2
   Evidence: PMID 7913309, 11087424, 11108725, 1358203, 7893153

2. HMR_1451, EC 4.1.1.33
   (R)-5-diphosphomevalonate + ATP => ADP + CO2 + isopentenyl-pPP + Pi  (cytosol)
   Genes: MVD
   Evidence: PMID 8626466, 11108725, 12121718, 12520181, 12736493, 12913254, 14972328, 15467276, 17180682, 9375384

3. HMR_1457, EC 2.5.1.1, 2.5.1.10, 2.5.1.29
   dimethylallyl-PP + isopentenyl-pPP => geranyl-PP + PPi  (cytosol)
   Genes: GGPS1 or FDPS
   Evidence: PMID 10026212, 9741684, 16684881, 11108725, 12121718, 17180682, 7295734, 8119922, 8188698

4. HMR_1460, EC 2.5.1.1, 2.5.1.10, 2.5.1.29
   geranyl-PP + isopentenyl-pPP => farnesyl-PP + PPi  (cytosol)
   Genes: GGPS1 or FDPS
   Evidence: PMID 10026212, 9741684, 16684881, 11108725, 12121718, 17180682, 7295734, 8119922, 8188698

5. HMR_1531, EC 1.14.13.15
   H+ + NADH + O2 + provitamin D3 => 27alpha-hydroxy-7-dehydrocholesterol + H2O + NAD+  (cytosol)
   Genes: CYP27A1
   Evidence: PMID 11254748, 12581873

6. HMR_1570, EC 1.3.1.72
   H+ + NADPH + zymosterol => cholestenol + NADP+  (cytosol)
   Genes: DHCR24
   Evidence: PMID 12162789, 9291139, 9638657

7. HMR_1577, EC 4.1.3.4
   HMG-CoA => acetoacetate + acetyl-CoA  (mitochondria)
   Genes: HMGCL or HMGCLL1
   Evidence: PMID 8440722, 164460

8. HMR_1576, EC 6.2.1.16
   acetoacetate + ATP + CoA => acetoacetyl-CoA + AMP + PPi  (mitochondria)
   Genes: AACS
   Evidence: PMID 4073493

9. HMR_3105, EC 2.3.1.9
   acetoacetyl-CoA + CoA <=> 2 acetyl-CoA  (peroxisome)
   Genes: ACAT2
   Evidence: PMID 10064897, 10806397, 1121274, 11330060, 15733928, 1679347, 16927236, 17236799, 1735445, 1979337, 3194209, 6131897, 6378901, 7911016, 8241273

10. HMR_4630, EC 1.1.1.34
   2 H+ + HMG-CoA + 2 NADPH => (R)-mevalonate + CoA + 2 NADP+  (peroxisome)
   Genes: HMGCR
   Evidence: PMID 10698924, 11108725, 12454262, 3745272, 3883347

11. Mevalonate Kinase (ATP) (MEVK1x), EC 2.7.1.36
   (R)-mevalonate + ATP => ADP + H+ + (R)-5-phosphomevalonate  (peroxisome)
   Genes: MVK
   Evidence: PMID 11111079

12. Phosphomevalonate Kinase (PMEVKx), EC 2.7.4.2
   ATP + (R)-5-phosphomevalonate => ADP + (R)-5-diphosphomevalonate  (peroxisome)
   Genes: PMVK
   Evidence: PMID 11111079

13. Diphosphomevalonate Decarboxylase (DPMVDx), EC 4.1.1.33
   ATP + (R)-5-diphosphomevalonate => ADP + CO2 + isopentenyl-pPP + Pi  (peroxisome)
   Genes: MVD
   Evidence: PMID 8188698

14. Dimethylallyltranstransferase (DMATTx), EC 2.5.1.1
   isopentenyl-pPP + dimethylallyl-PP => PPi + geranyl-PP  (peroxisome)
   Genes: FDPS
   Evidence: PMID 8188698

15. Geranyltranstransferase (GRTTx), EC 2.5.1.10
   isopentenyl-pPP + geranyl-PP => PPi + farnesyl-PP  (peroxisome)
   Genes: FDPS
   Evidence: PMID 8188698

16. Isopentenyl-Diphosphate D-Isomerase (IPDDIx), EC 5.3.3.2
   isopentenyl-pPP <=> dimethylallyl-PP  (peroxisome)
   Genes: IDI1
   Evidence: PMID 11111079

17. Hydroxymethylglutaryl Coenzyme A Lyase (HMGLx), EC 4.1.3.4
   HMG-CoA => acetyl-CoA + acetoacetate  (peroxisome)
   Genes: HMGCL
   Evidence: PMID 11111079

18. Cytochrome P450 Lanosterol 14-Alpha-Demethylase (NADP) (LNS14DM), EC 1.14.14.1
   2 H+ + lanosterol + 3 NADPH + 3 O2 => 4,4-dimethyl-5alpha-cholesta-8,14,24-trien-3beta-ol + formate + 4 H2O + 3 NADP+  (cytosol)
   Genes: CYP4F8
   Evidence: PMID 10405341

19. Sterol O-Acyltransferase (Acyl-Coenzyme A: Cholesterol Acyltransferase) 1 (SOAT11), EC 2.4.99.9
   cholesterol + R Group 1 Coenzyme A => CoA + Cholesterol Ester  (cytosol)
   Genes: SOAT1
   Evidence: PMID 15850387, 8407899

20. Squalene Synthase (SQLSr), EC 2.5.1.21
   H+ + NADPH + 2 farnesyl-PP => NADP+ + 2 PPi + squalene  (endoplasmic reticulum)
   Genes: FDFT1
   Evidence: PMID 1318747

21. Squalene Epoxidase, Endoplasmic Reticular (NADP) (SQLEr), EC 1.14.99.7
   H+ + NADPH + O2 + squalene => H2O + NADP+ + squalene 2,3-oxide  (endoplasmic reticulum)
   Genes: SQLE
   Evidence: PMID 1964954

22. Lanosterol Synthase (LNSTLSr), EC 5.4.99.7
   squalene 2,3-oxide => lanosterol  (endoplasmic reticulum)
   Genes: LSS
   Evidence: PMID 17925399, 17925400, 18830876, 18830877

23. Lanosterol, NADPH:Oxygen Oxidoreductase (14-Methyl Cleaving) (r0781), EC 1.14.13.70
   2 H+ + 3 NADPH + 3 O2 + lanosterol <=> formate + 4 H2O + 3 NADP+ + 4,4-dimethyl-5alpha-cholesta-8,14,24-trien-3beta-ol  (endoplasmic reticulum)
   Genes: CYP51A1
   Evidence: PMID 11969204, 7946524

24. C-14 Sterol Reductase (C14STRr), EC 1.3.1.70
   H+ + NADPH + 4,4-dimethyl-5alpha-cholesta-8,14,24-trien-3beta-ol => NADP+ + 14-demethyllanosterol  (endoplasmic reticulum)
   Genes: TM7SF2
   Evidence: PMID 16784888

25. C-4 Sterol Methyl Oxidase (4, 4-Dimethylzymosterol) (C4STMO1r), EC 4.2.1.17
   3 H+ + 3 NADPH + 3 O2 + 14-demethyllanosterol => 4 H2O + 3 NADP+ + 4alpha-carboxy-4beta-methyl-5alpha-cholesta-8,24-dien-3beta-ol  (endoplasmic reticulum)
   Genes: MSMO1

26. C-3 Sterol Dehydrogenase (4-Methylzymosterol) (C3STDH1Pr)
   NADP+ + 4alpha-carboxy-4beta-methyl-5alpha-cholesta-8,24-dien-3beta-ol => CO2 + H+ + NADPH + 3-keto-4-methylzymosterol  (endoplasmic reticulum)
   Genes: NSDHL
   Evidence: PMID 10710235, 14506130

27. C-4 Methyl Sterol Oxidase (C4STMO2Pr)
   NADP+ + O2 + 3-keto-4-methylzymosterol => CO2 + H+ + NADPH + Zymosterol Intermediate 2  (endoplasmic reticulum)
   Genes: NSDHL

28. C-3 Sterol Keto Reductase (Zymosterol) (C3STKR2r), EC 4.2.1.17
   H+ + NADPH + Zymosterol Intermediate 2 => NADP+ + zymosterol  (endoplasmic reticulum)
   Genes: HSD17B4
   Evidence: PMID 12829805

29. 3-Beta-Hydroxysteroid-Delta (8), Delta (7)-Isomerase (EBP1r), EC 5.3.3.5
   zymosterol => 5alpha-cholesta-7,24-dien-3beta-ol  (endoplasmic reticulum)
   Genes: EBP
   Evidence: PMID 10391219

30. Lathosterol Oxidase (LSTO1r), EC 1.3.3.2
   H+ + NADPH + O2 + 5alpha-cholesta-7,24-dien-3beta-ol => 2 H2O + NADP+ + 7-dehydrodesmosterol  (endoplasmic reticulum)
   Genes: SC5D
   Evidence: PMID 10344195

31. 7-Dehydrocholesterol Reductase (DHCR71r), EC 1.3.1.21
   H+ + NADPH + 7-dehydrodesmosterol => NADP+ + desmosterol  (endoplasmic reticulum)
   Genes: DHCR7
   Evidence: PMID 9465114

32. 24-Dehydrocholesterol Reductase [Precursor] (DHCR243r), EC 2.3.1.42
   FADH2 + desmosterol => cholesterol + FAD  (endoplasmic reticulum)
   Genes: DHCR24
   Evidence: PMID 17984220, 19520779, 19520780

33. Desmosterol Reductase (DSREDUCr)
   H+ + NADPH + desmosterol => cholesterol + NADP+  (endoplasmic reticulum)
   Genes: DHCR24
   Evidence: PMID 17015489, 18216769, 6833883, 11229876

34. Lanosterol D24-Reductase (r0783), EC 1.3.1.72
   NADP+ + lathosterol <=> H+ + NADPH + 5alpha-cholesta-7,24-dien-3beta-ol  (endoplasmic reticulum)
   Genes: DHCR24
   Evidence: PMID 7946524

35. Delta24-Sterol Reductase (r1380), EC 1.3.1.72
   H+ + NADPH + zymosterol <=> NADP+ + cholestenol  (endoplasmic reticulum)
   Genes: DHCR24
   Evidence: PMID 12162789, 9291139, 9638657

36. 3-Beta-Hydroxysteroid-Delta (8), Delta (7)-Isomerase (EBP2r), EC 5.3.3.5
   cholestenol => lathosterol  (endoplasmic reticulum)
   Genes: EBP
   Evidence: PMID 10391219

37. Lathosterol Oxidase (LSTO2r), EC 1.3.3.2
   H+ + NADPH + O2 + lathosterol => 2 H2O + NADP+ + provitamin D3  (endoplasmic reticulum)
   Genes: SC5D or CYP7A1
   Evidence: PMID 10344195

38. 7-Dehydrocholesterol Reductase (DHCR72r), EC 1.3.1.21
   H+ + NADPH + provitamin D3 => cholesterol + NADP+  (endoplasmic reticulum)
   Genes: DHCR7
   Evidence: PMID 15670717

39. 5Alpha-Cholest-7-En-3Beta-Ol Delta7-Delta8-Isomerase (r1381), EC 5.3.3.5
   lathosterol <=> cholestenol  (endoplasmic reticulum)
   Genes: EBP
   Evidence: PMID 12133002, 4475632, 5810070

40. C-4 Methyl Sterol Oxidase (C4STMO2r)
   NAD+ + O2 + 3-keto-4-methylzymosterol => CO2 + H+ + NADH + Zymosterol Intermediate 2  (endoplasmic reticulum)
   Genes: MSMO1 or NSDHL

41. C-3 Sterol Dehydrogenase (4-Methylzymosterol) (C3STDH1r), EC 5.3.3.1
   NAD+ + 4alpha-carboxy-4beta-methyl-5alpha-cholesta-8,24-dien-3beta-ol => CO2 + H+ + NADH + 3-keto-4-methylzymosterol  (endoplasmic reticulum)
   Genes: NSDHL
   Evidence: PMID 12829805

42. 4, 4-Dimethyl-5A-Cholesta-8, 24-Dien-3B-Ol:NADP+ D14-Oxidoreductase (r0780), EC 1.3.1.70
   NADP+ + 14-demethyllanosterol <=> H+ + NADPH + 4,4-dimethyl-5alpha-cholesta-8,14,24-trien-3beta-ol  (endoplasmic reticulum)
   Genes: TM7SF2
   Evidence: PMID 11969204, 7946524

43. Presqualene Diphosphate:Farnesyl-Diphosphate Farnesyltransferase (r0575), EC 2.5.1.21
   H+ + NADPH + presqualene-PP <=> NADP+ + PPi + squalene  (endoplasmic reticulum)
   Genes: FDFT1
   Evidence: PMID 10449533, 1527001, 7864626, 8509416

44. Farnesyl-Diphosphate:Farnesyl-Diphosphate Farnesyltransferase (r0170), EC 2.5.1.21
   2 farnesyl-PP <=> PPi + presqualene-PP  (endoplasmic reticulum)
   Genes: FDFT1
   Evidence: PMID 11108725, 1527001, 17180682, 7864626, 8509416

45. Delta14-Sterol Reductase (RE3134C), EC 1.3.1.70
   H+ + NADPH + 4,4-Dimethylcholesta-8(9),14-Dien-3Beta-Ol <=> 4,4-dimethyl-5alpha-cholesta-8-en-3-beta-ol + NADP+  (cytosol)
   Genes: TM7SF2
   Evidence: PMID 11111101

46. Hydrolysis of 1-Gamma-Linolenoyl-Cholesterol, Cholesterol-Ester (18:3, Delta 6, 9, 12) (XOLEST183CEH), EC 3.1.1.13
   H2O + 1-Gamma-Linolenoyl-Cholesterol, Cholesterol-Ester (18:3, Delta 6, 9, 12) => cholesterol + gamma-linolenate + H+  (lysosome)
   Genes: LIPA or CEL
   Evidence: PMID 377822

47. Hydrolysis of 1-Linoleoyl-Cholesterol, Cholesterol-Ester (18:2, Delta 9, 12) (XOLEST182CEH), EC 3.1.1.13
   H2O + 1-Linoleoyl-Cholesterol, Cholesterol-Ester (18:2, Delta 9, 12) => cholesterol + H+ + linoleate  (lysosome)
   Genes: LIPA or CEL
   Evidence: PMID 377822

48. Hydrolysis of 1-Vaccenoyl-Cholesterol, Cholesterol-Ester (18:1, Delta 11) (XOLEST181CEH), EC 3.1.1.13
   H2O + 1-Vaccenoyl-Cholesterol, Cholesterol-Ester (18:1, Delta 11) => cholesterol + cis-vaccenic acid + H+  (lysosome)
   Genes: LIPA or CEL
   Evidence: PMID 377822

49. Hydrolysis of 1-Timnodnoyl-Cholesterol, Cholesterol-Ester (20:5, Delta 5, 8, 11, 14, 17) (XOLEST205CEH), EC 3.1.1.13
   H2O + 1-Timnodnoyl-Cholesterol, Cholesterol-Ester (20:5, Delta 5,8,11,14,17) => cholesterol + EPA + H+  (lysosome)
   Genes: LIPA or CEL
   Evidence: PMID 377822

50. Hydrolysis of Cholesteryl Arachidonate, Cholesterol-Ester (20:4, Delta 5, 8, 11, 14) (XOLEST204CEH), EC 3.1.1.13
   H2O + Cholesteryl Arachidonate, Cholesterol-Ester (20:4, Delta 5,8,11,14) => arachidonate + cholesterol + H+  (lysosome)
   Genes: LIPA or CEL
   Evidence: PMID 377822

51. Hydrolysis of Cholesteryl Docosahexanoate, Cholesterol-Ester (22:6, Delta 4, 7, 10, 13, 16, 19) (XOLEST226CEH), EC 3.1.1.13
   H2O + Cholesteryl Docosahexanoate, Cholesterol-Ester (22:6, Delta 4,7,10,13,16,19) => cholesterol + DHA + H+  (lysosome)
   Genes: LIPA or CEL
   Evidence: PMID 377822

Genes: HMGCS1, HMGCS2, MVD, GGPS1, FDPS, CYP27A1, DHCR24, AACS, HMGCL, HMGCLL1, ACAT2, HMGCR, TM7SF2, NSDHL, HSD17B4, MSMO1, DHCR7, EBP, IDI1, CYP4F8, LSS, SC5D, CYP7A1, MVK, PMVK, SOAT1, SQLE, FDFT1, CYP51A1, LIPA, CEL